Pseudomonas_aeruginosa_F22031_SEED_model (liaochen1988/Source_code_for_Pseudomonas_Metabolomics_Paper): Folate biosynthesis
Organism: Pseudomonas aeruginosa
13 reactions and 13 genes.
The model file names no subsystems; reactions are grouped by the subsystem or pathway that their identifiers have in BiGG, VMH, KEGG or MetaCyc, so a group may be only a fragment of its pathway.

- L-Glutamine + Chorismate ⇌ L-Glutamate + ADC in the cytosol_0. chorismate:L-glutamine aminotransferase (EC 2.6.1.85), encoded by fig|287.6613.peg.672 or fig|287.6613.peg.672 or fig|287.6613.peg.3528.
- ATP + L-Glutamate + Dihydropteroate → ADP + Phosphate + H+ + Dihydrofolate in the cytosol_0. 7,8-dihydropteroate:L-glutamate ligase (ADP-forming) (EC 6.3.2.12, 6.3.2.17), encoded by fig|287.6613.peg.1985 and fig|287.6613.peg.1985.
- ATP + L-Glutamate + Tetrahydrofolate → ADP + Phosphate + H+ + THF-L-glutamate in the cytosol_0. Tetrahydrofolate:L-glutamate gamma-ligase (ADP-forming) (EC 6.3.2.17), encoded by fig|287.6613.peg.1985 and fig|287.6613.peg.1985.
- ADC → Pyruvate + H+ + ABEE in the cytosol_0. 4-amino-4-deoxychorismate pyruvate-lyase (EC 4.1.3.38), encoded by fig|287.6613.peg.2142.
- ABEE + 2-Amino-4-hydroxy-6-hydroxymethyl-7-8-dihydropteridinediphosphate → PPi + H+ + Dihydropteroate in the cytosol_0. 2 amino 4 hydroxy 6 hydroxymethyl 7 8 dihydropteridine diphosphate 4 aminobenzoate 2 amino 4 hydroxydihydropteridine 6 methenyltransferase (EC 2.5.1.15), encoded by fig|287.6613.peg.5336 or fig|287.6613.peg.1940.
- ABEE + 6-hydroxymethyl dihydropterin ⇌ H2O + Dihydropteroate in the cytosol_0. 2 amino 4 hydroxy 6 hydroxymethyl 7 8 dihydropteridine 4 aminobenzoate 2 amino 4 hydroxydihydropteridine 6 methenyltransferase (EC 2.5.1.15), encoded by fig|287.6613.peg.5336 or fig|287.6613.peg.1940.
- H2O + GTP → Formamidopyrimidine nucleoside triphosphate in the cytosol_0. GTP 8 9 hydrolase (EC 3.5.4.16), encoded by (fig|287.6613.peg.1651 or fig|287.6613.peg.3615) or fig|287.6613.peg.6167.
- H2O + Formamidopyrimidine nucleoside triphosphate ⇌ Formate + H+ + 2,5-Diaminopyrimidine nucleoside triphosphate in the cytosol_0. formamidopyrimidine nucleoside triphosphate amidohydrolase (EC 3.5.4.16), encoded by (fig|287.6613.peg.3615 or fig|287.6613.peg.1651) or fig|287.6613.peg.6167.
- 2,5-Diaminopyrimidine nucleoside triphosphate ⇌ 2,5-Diamino-6-(5'-triphosphoryl-3',4'-trihydroxy-2'-oxopentyl)- amino-4-oxopyrimidine in the cytosol_0. 2 5 Diaminopyrimidine nucleoside triphosphate mutase (EC 3.5.4.16), encoded by (fig|287.6613.peg.1651 or fig|287.6613.peg.3615) or fig|287.6613.peg.6167.
- 2,5-Diamino-6-(5'-triphosphoryl-3',4'-trihydroxy-2'-oxopentyl)- amino-4-oxopyrimidine → H2O + 7,8-Dihydroneopterin 3'-triphosphate in the cytosol_0. 2 Amino 4 hydroxy 6 erythro 1 2 3 trihydroxypropyl dihydropteridine triphosphate hydrolase (EC 3.5.4.16), encoded by (fig|287.6613.peg.3615 or fig|287.6613.peg.1651) or fig|287.6613.peg.6167.
- 3 H2O + 7,8-Dihydroneopterin 3'-triphosphate → 3 Phosphate + 3 H+ + Dihydroneopterin in the cytosol_0. 2 Amino 4 hydroxy 6 erythro 1 2 3 trihydroxypropyl dihydropteridine triphosphate phosphohydrolase alkaline optimum (EC 3.1.3.1), encoded by fig|287.6613.peg.1802.
- Dihydroneopterin ⇌ Glycolaldehyde + 6-hydroxymethyl dihydropterin in the cytosol_0. 2 amino 4 hydroxy 6 D erythro 1 2 3 trihydroxypropyl 7 8 dihydropteridine glycolaldehyde lyase (EC 4.1.2.25), encoded by fig|287.6613.peg.620.
- ATP + 6-hydroxymethyl dihydropterin ⇌ AMP + H+ + 2-Amino-4-hydroxy-6-hydroxymethyl-7-8-dihydropteridinediphosphate in the cytosol_0. ATP 2 amino 4 hydroxy 6 hydroxymethyl 7 8 dihydropteridine 6 pyrophosphotransferase (EC 2.7.6.3), encoded by fig|287.6613.peg.5314 or fig|287.6613.peg.621.

Genes: fig|287.6613.peg.5336, fig|287.6613.peg.1940, fig|287.6613.peg.620, fig|287.6613.peg.3615, fig|287.6613.peg.1651, fig|287.6613.peg.6167, fig|287.6613.peg.5314, fig|287.6613.peg.621, fig|287.6613.peg.1802, fig|287.6613.peg.2142, fig|287.6613.peg.672, fig|287.6613.peg.3528, fig|287.6613.peg.1985